One subsystem of SRR9205718.asm1 (Gibbons-Lab/2021_microbiome_course_data), a genome-scale metabolic model of an organism or community that the file does not name: 6 reactions and 8 genes.
The model file names no subsystems; reactions are grouped by the subsystem or pathway that their identifiers have in BiGG, VMH, KEGG or MetaCyc, so a group may be only a fragment of its pathway.

- Decanoyl CoA + NAD+ <-> Trans-Dec-2-enoyl-CoA + H+ + NADH in the cytosol. Acyl CoA dehydrogenase  decanoyl CoA (EC 1.3.99.3), encoded by k141_171_50. MetaNetX MNXR95312.
- Dodecanoyl CoA n C120CoA + NAD+ <-> H+ + NADH + Trans Dodec 2 enoyl CoA in the cytosol. Acyl CoA dehydrogenase  dodecanoyl CoA, encoded by k141_171_50. MetaNetX MNXR95314.
- (S)-3-Hydroxydodecanoyl-CoA <-> H2O + Trans Dodec 2 enoyl CoA in the cytosol. 3 hydroxyacyl CoA dehydratase  3 hydroxydodecanoyl CoA (EC 4.2.1.17, 4.2.1.74), encoded by k141_155_66. Rhea 31075, 31076; KEGG R04170; MetaNetX MNXR97890.
- NAD+ + Palmitoyl-CoA (n-C16:0CoA) <-> H+ + Trans-Hexadec-2-enoyl-CoA + NADH in the cytosol. Acyl-CoA dehydrogenase (hexadecanoyl-CoA), encoded by k141_171_50. Rhea 46072, 46073; MetaNetX MNXR95316.
- S 3 Hydroxybutyryl CoA <-> Crotonoyl-CoA + H2O in the cytosol. 3 hydroxyacyl CoA dehydratase  3 hydroxybutanoyl CoA (EC 4.2.1.150, 4.2.1.17, 4.2.1.55), encoded by k141_155_66. Rhea 26558, 26559; KEGG R03026; MetaNetX MNXR97883.
- Acetyl-CoA + 17 H+ + 6 Malonyl CoA + 12 NADPH -> 6 CO2 + 7 CoA + 5 H2O + 12 NADP+ + Tetradecanoate (n-C14:0) in the cytosol. B-ketoacyl synthetase (n-C14:0) (EC 2.3.1.41), encoded by (k141_131_120 and k141_164_147 and k141_67_295 and k141_93_122) or (k141_131_120 and k141_40_3 and k141_67_295 and k141_85_68 and k141_93_122). MetaNetX MNXR100917.

Genes: k141_171_50, k141_155_66, k141_131_120, k141_164_147, k141_67_295, k141_93_122, k141_40_3, k141_85_68

Subsystem: Lipids